# Degradation of flavonoids - Pseudomonas putida HB3267
KEGG pathway ppuh00946
Organism: Pseudomonas putida HB3267 (Prokaryotes > Bacteria > other Gammaproteobacteria > Pseudomonas)
Derived from the reference map by orthology, which does not show that the pathway is active here.
Class: Metabolism > Biosynthesis of other secondary metabolites

Reactions:
  Daidzin => Daidzein. Daidzin + H2O <=> Daidzein + beta-D-Glucose (R13051, EC 3.2.1.21). Catalysed by beta-glucosidase: B479_21365.
  Genistin => Genistein. Genistin + H2O <=> Genistein + beta-D-Glucose (R13052, EC 3.2.1.21). Catalysed by beta-glucosidase: B479_21365.
  Isoquercitrin => Quercetin. Isoquercitrin + H2O <=> Quercetin + beta-D-Glucose (R13065, EC 3.2.1.21). Catalysed by beta-glucosidase: B479_21365.
  Naringenin 7-O-beta-D-glucoside => Naringenin. Naringenin 7-O-beta-D-glucoside + H2O <=> Naringenin + beta-D-Glucose (R13081, EC 3.2.1.21). Catalysed by beta-glucosidase: B479_21365.
